Metabolic pathways - Methanosarcina mazei Tuc01 (part 4 of 5)
KEGG pathway mmaz01100
Organism: Methanosarcina mazei Tuc01 (Prokaryotes > Archaea > Methanobacteriota > Methanosarcina)
Projected from a reference pathway through KEGG orthologs, so not all of it need apply to this organism.
Only part of this genome's gene assignments is listed here.

## Polyamine biosynthesis, arginine => agmatine => putrescine => spermidine (module M00133, partly present)
1) L-Arginine <=> Agmatine. L-Arginine <=> Agmatine + CO2 (R00566, EC 4.1.1.19). Catalysed by arginine decarboxylase: MmTuc01_0289, MmTuc01_2652.
2) Agmatine <=> Putrescine. Agmatine + H2O <=> Putrescine + Urea (R01157, EC 3.5.3.11). Catalysed by agmatinase: MmTuc01_0945.
3) New starting compound: S-Adenosyl-L-methionine <=> S-Adenosylmethioninamine. Reaction R00178.
4) S-Adenosylmethioninamine + Putrescine <=> Spermidine. Reaction R01920.

## UDP-Glc biosynthesis, Glc => UDP-Glc (module M00549, partly present)
1) alpha-D-Glucose <=> alpha-D-Glucose 6-phosphate. Reaction R01786 or R02189.
2) alpha-D-Glucose 6-phosphate <=> D-Glucose 1-phosphate. D-Glucose 1-phosphate <=> alpha-D-Glucose 6-phosphate (R00959, EC 5.4.2.2). Catalysed by phosphomannomutase / phosphoglucomutase: MmTuc01_1580.
3) D-Glucose 1-phosphate <=> UDP-glucose. UTP + D-Glucose 1-phosphate <=> Diphosphate + UDP-glucose (R00289, EC 2.7.7.9). Catalysed by UTP--glucose-1-phosphate uridylyltransferase: MmTuc01_1179.

## Galactose degradation, Leloir pathway, galactose => alpha-D-glucose-1P (module M00632, partly present)
1) D-Galactose <=> alpha-D-Galactose. Reaction R10619.
2) alpha-D-Galactose <=> alpha-D-Galactose 1-phosphate. Reaction R01092.
3) alpha-D-Galactose 1-phosphate + UDP-glucose <=> UDP-alpha-D-galactose + D-Glucose 1-phosphate. UDP-glucose + alpha-D-Galactose 1-phosphate <=> D-Glucose 1-phosphate + UDP-alpha-D-galactose (R00955, EC 2.7.7.12). Catalysed by UDPglucose--hexose-1-phosphate uridylyltransferase: MmTuc01_0592.
4) UDP-alpha-D-galactose <=> UDP-glucose. UDP-glucose <=> UDP-alpha-D-galactose (R00291, EC 5.1.3.2). Catalysed by UDP-glucose 4-epimerase: MmTuc01_1180, MmTuc01_1213.

## Glycogen degradation, glycogen => glucose-6P (module M00855, partly present)
1) Starch <=> D-Glucose 1-phosphate. Starch + Orthophosphate <=> Amylose + D-Glucose 1-phosphate (R02111, EC 2.4.1.1). Catalysed by glycogen phosphorylase: MmTuc01_3200.
2) D-Glucose 1-phosphate <=> D-Glucose 6-phosphate (R08639, EC 5.4.2.2). Catalysed by phosphomannomutase / phosphoglucomutase: MmTuc01_1580.

## Coenzyme F430 biosynthesis, sirohydrochlorin => coenzyme F430 (module M00836, partly present)
1) Sirohydrochlorin <=> Nickel-sirohydrochlorin. Sirohydrochlorin + Nickel(2+) <=> Nickel-sirohydrochlorin + 2 H+ (R11626, EC 4.99.1.11). Catalysed by sirohydrochlorin cobalto/nickelchelatase: MmTuc01_0537.
2) Nickel-sirohydrochlorin <=> Nickel-sirohydrochlorin a,c-diamide. Reaction R11627.
3) Nickel-sirohydrochlorin a,c-diamide <=> 15,17(3)-Seco-F430-17(3)-acid. ATP + Nickel-sirohydrochlorin a,c-diamide + 3 Reduced acceptor + H2O <=> ADP + Orthophosphate + 15,17(3)-Seco-F430-17(3)-acid + 3 Acceptor (R11628, EC 6.3.3.7). Catalysed by Ni-sirohydrochlorin a,c-diamide reductive cyclase subunit CfbC: MmTuc01_0532; Ni-sirohydrochlorin a,c-diamide reductive cyclase subunit CfbD: MmTuc01_0533.
4) 15,17(3)-Seco-F430-17(3)-acid <=> Coenzyme F430. Reaction R11629.

## Guanine ribonucleotide degradation, GMP => Urate (module M00959, partly present)
1) GMP <=> Guanosine. GMP + H2O <=> Guanosine + Orthophosphate (R01227, EC 3.1.3.5). Catalysed by 5'/3'-nucleotidase: MmTuc01_1449.
2) Guanosine <=> Guanine. Reaction R02147.
3) Guanine <=> Xanthine. Guanine + H2O <=> Xanthine + Ammonia (R01676, EC 3.5.4.3). Catalysed by guanine deaminase: MmTuc01_2780.
4) Xanthine <=> Urate. Reaction R02103 or R02107.

## Further reactions
- Acetoacetyl-[acp] <=> (3R)-3-Hydroxybutanoyl-[acyl-carrier protein]. (3R)-3-Hydroxybutanoyl-[acyl-carrier protein] + NADP+ <=> Acetoacetyl-[acp] + NADPH + H+ (R04533, EC 1.1.1.100). Catalysed by 3-oxoacyl-[acyl-carrier protein] reductase: MmTuc01_3326.
- 3-Oxohexanoyl-[acp] <=> (3R)-3-Hydroxyhexanoyl-[acyl-carrier protein]. (3R)-3-Hydroxyhexanoyl-[acyl-carrier protein] + NADP+ <=> 3-Oxohexanoyl-[acp] + NADPH + H+ (R04953, EC 1.1.1.100). Catalysed by 3-oxoacyl-[acyl-carrier protein] reductase: MmTuc01_3326.
- 3-Oxooctanoyl-[acp] <=> (3R)-3-Hydroxyoctanoyl-[acyl-carrier protein]. (3R)-3-Hydroxyoctanoyl-[acyl-carrier protein] + NADP+ <=> 3-Oxooctanoyl-[acp] + NADPH + H+ (R04536, EC 1.1.1.100). Catalysed by 3-oxoacyl-[acyl-carrier protein] reductase: MmTuc01_3326.
- 3-Oxodecanoyl-[acp] <=> (3R)-3-Hydroxydecanoyl-[acyl-carrier protein]. (3R)-3-Hydroxydecanoyl-[acyl-carrier protein] + NADP+ <=> 3-Oxodecanoyl-[acp] + NADPH (R04534, EC 1.1.1.100). Catalysed by 3-oxoacyl-[acyl-carrier protein] reductase: MmTuc01_3326.
- 3-Oxododecanoyl-[acp] <=> (3R)-3-Hydroxydodecanoyl-[acyl-carrier protein]. (3R)-3-Hydroxydodecanoyl-[acyl-carrier protein] + NADP+ <=> 3-Oxododecanoyl-[acp] + NADPH + H+ (R04964, EC 1.1.1.100). Catalysed by 3-oxoacyl-[acyl-carrier protein] reductase: MmTuc01_3326.
- 3-Oxotetradecanoyl-[acp] <=> (3R)-3-Hydroxytetradecanoyl-[acyl-carrier protein]. (3R)-3-Hydroxytetradecanoyl-[acyl-carrier protein] + NADP+ <=> 3-Oxotetradecanoyl-[acp] + NADPH + H+ (R04566, EC 1.1.1.100). Catalysed by 3-oxoacyl-[acyl-carrier protein] reductase: MmTuc01_3326.
- 3-Oxohexadecanoyl-[acp] <=> (3R)-3-Hydroxypalmitoyl-[acyl-carrier protein]. (3R)-3-Hydroxypalmitoyl-[acyl-carrier protein] + NADP+ <=> 3-Oxohexadecanoyl-[acp] + NADPH + H+ (R04543, EC 1.1.1.100). Catalysed by 3-oxoacyl-[acyl-carrier protein] reductase: MmTuc01_3326.
- 3-Oxohexanoyl-CoA <=> Butanoyl-CoA + Acetyl-CoA. Acetyl-CoA + Butanoyl-CoA <=> CoA + 3-Oxohexanoyl-CoA (R01177, EC 2.3.1.9). Catalysed by acetyl-CoA C-acetyltransferase: MmTuc01_0896.
- Dolichyl phosphate <=> N-Acetyl-D-glucosaminyldiphosphodolichol. UDP-N-acetyl-alpha-D-glucosamine + Dolichyl phosphate <=> UMP + N-Acetyl-D-glucosaminyldiphosphodolichol (R05969, EC 2.7.8.15). Catalysed by UDP-N-acetylglucosamine--dolichyl-phosphate N-acetylglucosaminephosphotransferase: MmTuc01_2159.
- 2-Oxoglutarate <=> L-Glutamate. L-Glutamate + NADP+ + H2O <=> 2-Oxoglutarate + Ammonia + NADPH + H+ (R00248, EC 1.4.1.13, 1.4.1.3). Catalysed by glutamate dehydrogenase (NAD(P)+): MmTuc01_0362, MmTuc01_3397; glutamate synthase (NADPH) small chain: MmTuc01_0673.
- 7,8-Dihydroneopterin <=> 6-(Hydroxymethyl)-7,8-dihydropterin. 7,8-Dihydroneopterin <=> Glycolaldehyde + 6-(Hydroxymethyl)-7,8-dihydropterin (R03504, EC 4.1.2.25). Catalysed by dihydroneopterin aldolase: MmTuc01_1462.
- 6-(Hydroxymethyl)-7,8-dihydropterin <=> 6-Hydroxymethyl-7,8-dihydropterin diphosphate. ATP + 6-(Hydroxymethyl)-7,8-dihydropterin <=> AMP + 6-Hydroxymethyl-7,8-dihydropterin diphosphate (R03503, EC 2.7.6.3). Catalysed by 2-amino-4-hydroxy-6-hydroxymethyldihydropteridine diphosphokinase: MmTuc01_3060.
- L-Methionine <=> S-Adenosyl-L-methionine. Orthophosphate + Diphosphate + S-Adenosyl-L-methionine <=> ATP + L-Methionine + H2O (R00177, EC 2.5.1.6). Catalysed by S-adenosylmethionine synthetase: MmTuc01_1557, MmTuc01_2145.
- 2,3-Dimethyl-5-phytylquinol <=> gamma-Tocopherol (R07502, EC 5.5.1.24). Catalysed by tocopherol cyclase: MmTuc01_0540.
- 2-Methyl-6-phytylquinol <=> delta-Tocopherol (R07503, EC 5.5.1.24). Catalysed by tocopherol cyclase: MmTuc01_0540.
- 6-Geranylgeranyl-2,3-dimethylbenzene-1,4-diol <=> gamma-Tocotrienol. gamma-Tocotrienol <=> 6-Geranylgeranyl-2,3-dimethylbenzene-1,4-diol (R10624, EC 5.5.1.24). Catalysed by tocopherol cyclase: MmTuc01_0540.
- 6-Geranylgeranyl-2-methylbenzene-1,4-diol <=> delta-Tocotrienol. delta-Tocotrienol <=> 6-Geranylgeranyl-2-methylbenzene-1,4-diol (R10623, EC 5.5.1.24). Catalysed by tocopherol cyclase: MmTuc01_0540.
- 5-Oxopentanoate <=> Glutarate. 5-Oxopentanoate + NAD+ + H2O <=> Glutarate + NADH + H+ (R02401, EC 1.2.1.20). Catalysed by succinate-semialdehyde dehydrogenase / glutarate-semialdehyde dehydrogenase: MmTuc01_2391.
- alpha-D-Glucose 6-phosphate <=> beta-D-Glucose 6-phosphate (R02739, EC 5.3.1.9). Catalysed by glucose-6-phosphate isomerase, archaeal: MmTuc01_2049.
- 2-Phosphoglycolate <=> Glycolate. 2-Phosphoglycolate + H2O <=> Glycolate + Orthophosphate (R01334, EC 3.1.3.18). Catalysed by phosphoglycolate phosphatase: MmTuc01_3435; phosphoglycolate phosphatase: MmTuc01_0469.
- Glycolate + Oxygen <=> Glyoxylate + Hydrogen peroxide (R00475, EC 1.1.3.15). Catalysed by glycolate dehydrogenase FAD-linked subunit: MmTuc01_1337.
- 3-Ketoglutaryl-[acp] methyl ester <=> 3-Hydroxyglutaryl-[acp] methyl ester. 3-Ketoglutaryl-[acp] methyl ester + NADPH + H+ <=> 3-Hydroxyglutaryl-[acp] methyl ester + NADP+ (R10116, EC 1.1.1.100). Catalysed by 3-oxoacyl-[acyl-carrier protein] reductase: MmTuc01_3326.
- 3-Ketopimeloyl-[acp] methyl ester <=> 3-Hydroxypimeloyl-[acp] methyl ester. 3-Ketopimeloyl-[acp] methyl ester + NADPH + H+ <=> 3-Hydroxypimeloyl-[acp] methyl ester + NADP+ (R10120, EC 1.1.1.100). Catalysed by 3-oxoacyl-[acyl-carrier protein] reductase: MmTuc01_3326.
- Adenylyl-[sulfur-carrier protein] <=> Thiocarboxy-[sulfur-carrier protein]. [Enzyme]-S-sulfanylcysteine + Adenylyl-[sulfur-carrier protein] + Reduced acceptor <=> AMP + Thiocarboxy-[sulfur-carrier protein] + [Enzyme]-cysteine + Acceptor (R07461, EC 2.8.1.4). Catalysed by tRNA uracil 4-sulfurtransferase: MmTuc01_2567.
- 4-Hydroxy-3-polyprenylbenzoate <=> 2-Polyprenylphenol. 2-Polyprenylphenol + CO2 <=> 4-Hydroxy-3-polyprenylbenzoate (R04985, EC 4.1.1.98). Catalysed by flavin prenyltransferase: MmTuc01_1945.
- UDP-glucose <=> UDP-glucuronate. UDP-glucose + H2O + 2 NAD+ <=> UDP-glucuronate + 2 NADH + 2 H+ (R00286, EC 1.1.1.22). Catalysed by UDPglucose 6-dehydrogenase: MmTuc01_1178.
- 2-Hydroxy-6-ketononatrienedioate <=> 2-Hydroxy-2,4-pentadienoate. 2-Hydroxy-6-ketononatrienedioate + H2O <=> 2-Hydroxy-2,4-pentadienoate + Fumarate (R06789, EC 3.7.1.14). Catalysed by 2-hydroxy-6-oxonona-2,4-dienedioate hydrolase: MmTuc01_0550.
- Phenylacetic acid <=> Phenylacetyl-CoA. ATP + Phenylacetic acid + CoA <=> AMP + Diphosphate + Phenylacetyl-CoA (R02539, EC 6.2.1.30). Catalysed by phenylacetate-CoA ligase: MmTuc01_0690, MmTuc01_2699, MmTuc01_2939.
- L-Formylkynurenine <=> L-Kynurenine. L-Formylkynurenine + H2O <=> Formate + L-Kynurenine (R01959, EC 3.5.1.9). Catalysed by arylformamidase: MmTuc01_2886.
- (Z)-But-2-ene-1,2,3-tricarboxylate <=> (2S,3R)-3-Hydroxybutane-1,2,3-tricarboxylate. (2S,3R)-3-Hydroxybutane-1,2,3-tricarboxylate <=> (Z)-But-2-ene-1,2,3-tricarboxylate + H2O (R04425, EC 4.2.1.99). Catalysed by aconitate hydratase A / 2-methylisocitrate dehydratase: MmTuc01_1587.
- L-Leucine <=> 4-Methyl-2-oxopentanoate. L-Leucine + 2-Oxoglutarate <=> 4-Methyl-2-oxopentanoate + L-Glutamate (R01090, EC 2.6.1.42). Catalysed by branched-chain amino acid aminotransferase: MmTuc01_1072.
- Oxaloacetate <=> L-Aspartate. L-Aspartate + 2-Oxoglutarate <=> Oxaloacetate + L-Glutamate (R00355, EC 2.6.1.1). Catalysed by aspartate aminotransferase: MmTuc01_0250, MmTuc01_2420.
- Indoleglycerol phosphate <=> Indole. Indoleglycerol phosphate <=> Indole + D-Glyceraldehyde 3-phosphate (R02340, EC 4.2.1.20). Catalysed by tryptophan synthase alpha chain: MmTuc01_2882; tryptophan synthase beta chain: MmTuc01_2883.
- Nitrogen <=> Ammonia. 16 ATP + Nitrogen + 8 Reduced ferredoxin + 8 H+ + 16 H2O <=> 16 Orthophosphate + 16 ADP + 8 Oxidized ferredoxin + 2 Ammonia + Hydrogen (R05185, EC 1.18.6.1). Catalysed by nitrogenase molybdenum-iron protein alpha chain: MmTuc01_0743; nitrogenase molybdenum-iron protein beta chain: MmTuc01_0744.
- 7,8-Dihydroneopterin 3'-triphosphate <=> 6-Carboxy-5,6,7,8-tetrahydropterin. 7,8-Dihydroneopterin 3'-triphosphate + H2O <=> 6-Carboxy-5,6,7,8-tetrahydropterin + Acetaldehyde + Triphosphate (R09959, EC 4.1.2.50). Catalysed by 6-pyruvoyltetrahydropterin/6-carboxytetrahydropterin synthase: MmTuc01_0778.
- 6-Carboxy-5,6,7,8-tetrahydropterin <=> 7-Carboxy-7-carbaguanine. 6-Carboxy-5,6,7,8-tetrahydropterin <=> 7-Carboxy-7-carbaguanine + Ammonia (R10002, EC 4.3.99.3). Catalysed by 7-carboxy-7-deazaguanine synthase: MmTuc01_0777.
- 7-Carboxy-7-carbaguanine <=> 7-Cyano-7-carbaguanine. 2 ATP + Ammonia + 7-Carboxy-7-carbaguanine <=> 2 AMP + 2 Diphosphate + 7-Cyano-7-carbaguanine (R09978, EC 6.3.4.20). Catalysed by 7-cyano-7-deazaguanine synthase: MmTuc01_0775.
- 5,10-Methylenetetrahydrofolate <=> 5-Methyltetrahydrofolate. 5-Methyltetrahydrofolate + NAD+ <=> 5,10-Methylenetetrahydrofolate + NADH + H+ (R07168, EC 1.5.1.54). Catalysed by methylenetetrahydrofolate reductase (NADH): MmTuc01_0450.
- Tetrahydrofolate + Acetyl-CoA <=> CO + 5-Methyltetrahydrofolate. Tetrahydrofolate + Acetyl-CoA <=> 5-Methyltetrahydrofolate + CoA + CO (R10243, EC 2.1.1.258, 2.3.1.169). Catalysed by acetyl-CoA decarbonylase/synthase, CODH/ACS complex subunit delta: MmTuc01_2153; acetyl-CoA decarbonylase/synthase, CODH/ACS complex subunit gamma: MmTuc01_2152.
- 2-Oxo-3-hydroxy-4-phosphobutanoate <=> O-Phospho-4-hydroxy-L-threonine. O-Phospho-4-hydroxy-L-threonine + 2-Oxoglutarate <=> 2-Oxo-3-hydroxy-4-phosphobutanoate + L-Glutamate (R05085, EC 2.6.1.52). Catalysed by phosphoserine aminotransferase: MmTuc01_2985.
- Fumarate <=> Succinate. Fumarate + Coenzyme M + Coenzyme B <=> Succinate + Coenzyme M 7-mercaptoheptanoylthreonine-phosphate heterodisulfide (R10660, EC 1.3.4.1). Catalysed by fumarate reductase (CoM/CoB) subunit B: MmTuc01_1336.
- IMP <=> Inosine. IMP + H2O <=> Inosine + Orthophosphate (R01126, EC 3.1.3.5). Catalysed by 5'/3'-nucleotidase: MmTuc01_1449.
- AMP <=> Adenosine. AMP + H2O <=> Adenosine + Orthophosphate (R00183, EC 3.1.3.5). Catalysed by 5'/3'-nucleotidase: MmTuc01_1449.
- 7,8-Dihydroneopterin 3'-triphosphate <=> 6-Pyruvoyltetrahydropterin. 7,8-Dihydroneopterin 3'-triphosphate <=> 6-Pyruvoyltetrahydropterin + Triphosphate (R04286, EC 4.2.3.12). Catalysed by 6-pyruvoyltetrahydropterin/6-carboxytetrahydropterin synthase: MmTuc01_0778.
- L-Serine <=> O-Acetyl-L-serine. L-Serine + Acetyl-CoA <=> O-Acetyl-L-serine + CoA (R00586, EC 2.3.1.30). Catalysed by serine O-acetyltransferase: MmTuc01_3021, MmTuc01_3363.
- Ammonia <=> L-Glutamine. ATP + L-Glutamate + Ammonia <=> ADP + Orthophosphate + L-Glutamine (R00253, EC 6.3.1.2). Catalysed by glutamine synthetase: MmTuc01_0995, MmTuc01_3285.
- (2R)-3-Sulfolactate <=> 3-Sulfopyruvate. (2R)-3-Sulfolactate + NAD+ <=> 3-Sulfopyruvate + NADH + H+ (R07136, EC 1.1.1.37). Catalysed by malate dehydrogenase: MmTuc01_2047.
- 3-Sulfopyruvate <=> Sulfoacetaldehyde. 3-Sulfopyruvate <=> Sulfoacetaldehyde + CO2 (R05774, EC 4.1.1.79). Catalysed by sulfopyruvate decarboxylase: MmTuc01_0143.
- Sulfoacetaldehyde <=> Coenzyme M. [Protein]-S-sulfanyl-L-cysteine + Sulfoacetaldehyde + 4 Reduced ferredoxin + 4 H+ <=> [Protein]-L-cysteine + Coenzyme M + 4 Oxidized ferredoxin (R09153, EC 2.8.1.17). Catalysed by sulfoacetaldehyde sulfurtransferase: MmTuc01_0144.
- D-Glyceraldehyde <=> D-Glycerate. D-Glyceraldehyde + H2O + Oxidized ferredoxin <=> D-Glycerate + H+ + Reduced ferredoxin (R08571, EC 1.2.7.5). Catalysed by aldehyde:ferredoxin oxidoreductase: MmTuc01_0943, MmTuc01_2710, MmTuc01_3431.
- L-Aspartate <=> beta-Alanine. L-Aspartate <=> beta-Alanine + CO2 (R00489, EC 4.1.1.11). Catalysed by tyrosine decarboxylase / aspartate 1-decarboxylase: MmTuc01_1364.
- O-Phospho-L-homoserine <=> L-Threonine. O-Phospho-L-homoserine + H2O <=> L-Threonine + Orthophosphate (R01466, EC 4.2.3.1). Catalysed by threonine synthase: MmTuc01_0284.
- 1D-myo-Inositol 3-phosphate <=> myo-Inositol. 1D-myo-Inositol 3-phosphate + H2O <=> myo-Inositol + Orthophosphate (R01187, EC 3.1.3.25). Catalysed by myo-inositol-1(or 4)-monophosphatase: MmTuc01_2832.
- 3'-Phosphoadenylyl sulfate <=> Sulfite. Thioredoxin + 3'-Phosphoadenylyl sulfate <=> Thioredoxin disulfide + Sulfite + Adenosine 3',5'-bisphosphate (R02021, EC 1.8.4.8). Catalysed by phosphoadenosine phosphosulfate reductase: MmTuc01_0904.
- (S)-1-Pyrroline-5-carboxylate <=> L-Proline. L-Proline + NAD+ <=> (S)-1-Pyrroline-5-carboxylate + NADH + H+ (R01248, EC 1.5.1.2). Catalysed by pyrroline-5-carboxylate reductase: MmTuc01_0838.
- Methanol <=> 2-(Methylthio)ethanesulfonate. Methanol + Coenzyme M <=> 2-(Methylthio)ethanesulfonate + H2O (R09098, EC 2.1.1.246, 2.1.1.90). Catalysed by methanol---5-hydroxybenzimidazolylcobamide Co-methyltransferase: MmTuc01_0182, MmTuc01_1725; [methyl-Co(III) methanol/glycine betaine-specific corrinoid protein]:coenzyme M methyltransferase: MmTuc01_0522, MmTuc01_1102, MmTuc01_2009; methanol corrinoid protein: MmTuc01_1108, MmTuc01_1726.
- Phosphatidylserine <=> Phosphatidylethanolamine. Phosphatidylserine <=> Phosphatidylethanolamine + CO2 (R02055, EC 4.1.1.65). Catalysed by phosphatidylserine decarboxylase: MmTuc01_1460.
- L-Arogenate <=> L-Phenylalanine. L-Arogenate <=> L-Phenylalanine + H2O + CO2 (R00691, EC 4.2.1.51). Catalysed by prephenate dehydratase: MmTuc01_0375.
- Betaine aldehyde <=> Betaine. Betaine aldehyde + NAD+ + H2O <=> Betaine + NADH + 2 H+ (R02565, EC 1.2.1.8). Catalysed by betaine-aldehyde dehydrogenase: MmTuc01_0860.
- Betaine aldehyde <=> Betaine. Betaine aldehyde + NADP+ + H2O <=> Betaine + NADPH + 2 H+ (R02566, EC 1.2.1.8). Catalysed by betaine-aldehyde dehydrogenase: MmTuc01_0860.
- D-Ribose 5-phosphate <=> 5-Phospho-alpha-D-ribose 1-diphosphate. ATP + D-Ribose 5-phosphate <=> AMP + 5-Phospho-alpha-D-ribose 1-diphosphate (R01049, EC 2.7.6.1). Catalysed by ribose-phosphate pyrophosphokinase: MmTuc01_2255.
- D-Ribose 5-phosphate + D-Glyceraldehyde 3-phosphate + L-Glutamine <=> Pyridoxal phosphate. D-Ribose 5-phosphate + D-Glyceraldehyde 3-phosphate + L-Glutamine <=> Pyridoxal phosphate + L-Glutamate + 3 H2O + Orthophosphate (R10089, EC 4.3.3.6). Catalysed by pyridoxal 5'-phosphate synthase pdxS subunit: MmTuc01_2491; pyridoxal 5'-phosphate synthase pdxT subunit: MmTuc01_2492.
- 3-Oxostearoyl-[acp] <=> (3R)-3-Hydroxyoctadecanoyl-[acyl-carrier protein]. 3-Oxostearoyl-[acp] + NADPH + H+ <=> (3R)-3-Hydroxyoctadecanoyl-[acyl-carrier protein] + NADP+ (R07763, EC 1.1.1.100). Catalysed by 3-oxoacyl-[acyl-carrier protein] reductase: MmTuc01_3326.
- 3-Oxopropanoate <=> beta-Alanine. beta-Alanine + 2-Oxoglutarate <=> 3-Oxopropanoate + L-Glutamate (R00908, EC 2.6.1.19). Catalysed by 4-aminobutyrate aminotransferase: MmTuc01_0054.
- Propanoyl-CoA <=> Propanoyl phosphate. Propanoyl-CoA + Orthophosphate <=> Propanoyl phosphate + CoA (R00921, EC 2.3.1.8). Catalysed by phosphate acetyltransferase: MmTuc01_0509.
- 2,5-Dichloro-4-oxohex-2-enedioate <=> 2,5-Dichloro-carboxymethylenebut-2-en-4-olide. 2,5-Dichloro-carboxymethylenebut-2-en-4-olide + H2O <=> 2,5-Dichloro-4-oxohex-2-enedioate (R06835, EC 3.1.1.45). Catalysed by carboxymethylenebutenolidase: MmTuc01_2483.
- L-Glutamate <=> L-Glutamine. L-Glutamine + H2O <=> L-Glutamate + Ammonia (R00256, EC 3.5.1.2, 6.3.5.5). Catalysed by carbamoyl-phosphate synthase large subunit: MmTuc01_0044; carbamoyl-phosphate synthase small subunit: MmTuc01_0045; phosphoribosylformylglycinamidine synthase subunit PurQ / glutaminase: MmTuc01_2865.
- 2-Oxoglutarate <=> L-Glutamate. 2 L-Glutamate + NADP+ <=> L-Glutamine + 2-Oxoglutarate + NADPH + H+ (R00114, EC 1.4.1.13). Catalysed by glutamate synthase (NADPH) small chain: MmTuc01_0673.
- 2-Oxoglutarate <=> L-Glutamate. L-Glutamate + NAD+ + H2O <=> 2-Oxoglutarate + Ammonia + NADH + H+ (R00243, EC 1.4.1.3). Catalysed by glutamate dehydrogenase (NAD(P)+): MmTuc01_0362, MmTuc01_3397.
- (4R)-4-Hydroxy-2-oxoglutarate <=> L-erythro-4-Hydroxyglutamate. L-erythro-4-Hydroxyglutamate + 2-Oxoglutarate <=> (4R)-4-Hydroxy-2-oxoglutarate + L-Glutamate (R05052, EC 2.6.1.1). Catalysed by aspartate aminotransferase: MmTuc01_0250, MmTuc01_2420.
- Glyoxylate <=> Glycolate. Glycolate + Acceptor <=> Glyoxylate + Reduced acceptor (R00476, EC 1.1.99.14). Catalysed by glycolate dehydrogenase FAD-linked subunit: MmTuc01_1337.
- Ammonia <=> Hydroxylamine. Ammonia + NAD+ + H2O <=> Hydroxylamine + NADH + H+ (R00143, EC 1.7.99.1). Catalysed by hydroxylamine reductase: MmTuc01_3309.
- Acetate <=> Acetyl-CoA. ATP + Acetate + CoA <=> ADP + Acetyl-CoA + Orthophosphate (R00229, EC 6.2.1.13). Catalysed by acetate---CoA ligase (ADP-forming) subunit alpha: MmTuc01_0363; acetate---CoA ligase (ADP-forming) subunit beta: MmTuc01_0507.
- Acetate <=> Acetyl adenylate. ATP + Acetate <=> Diphosphate + Acetyl adenylate (R00316, EC 6.2.1.1). Catalysed by acetyl-CoA synthetase: MmTuc01_3276.
- Acetyl adenylate <=> Acetyl-CoA. Acetyl adenylate + CoA <=> AMP + Acetyl-CoA (R00236, EC 6.2.1.1). Catalysed by acetyl-CoA synthetase: MmTuc01_3276.
- alpha-D-Ribose 1,2-cyclic phosphate 5-phosphate <=> D-Ribose 1,5-bisphosphate. alpha-D-Ribose 1,2-cyclic phosphate 5-phosphate + H2O <=> D-Ribose 1,5-bisphosphate (R10205, EC 3.1.4.55). Catalysed by phosphoribosyl 1,2-cyclic phosphate phosphodiesterase: MmTuc01_0876.
- (S)-Lactate <=> (R)-Lactate (R01450, EC 5.1.2.1). Catalysed by lactate racemase: MmTuc01_2350.
- Acetyl phosphate <=> Acetate. Acetyl phosphate + H2O <=> Acetate + Orthophosphate (R00317, EC 3.6.1.7). Catalysed by acylphosphatase: MmTuc01_2826.
- L-Cysteate <=> 3-Sulfopyruvate. L-Cysteate + 2-Oxoglutarate <=> 3-Sulfopyruvate + L-Glutamate (R02433, EC 2.6.1.1). Catalysed by aspartate aminotransferase: MmTuc01_0250, MmTuc01_2420.
- D-Alanine <=> D-Alanyl-D-alanine. ATP + 2 D-Alanine <=> ADP + Orthophosphate + D-Alanyl-D-alanine (R01150, EC 6.3.2.4). Catalysed by D-alanine-D-alanine ligase: MmTuc01_1075.
- 3-Sulfinylpyruvate <=> 3-Sulfino-L-alanine. 3-Sulfino-L-alanine + 2-Oxoglutarate <=> 3-Sulfinylpyruvate + L-Glutamate (R02619, EC 2.6.1.1). Catalysed by aspartate aminotransferase: MmTuc01_0250, MmTuc01_2420.
- L-Cysteine + [Enzyme]-cysteine <=> [Enzyme]-S-sulfanylcysteine. [Enzyme]-cysteine + L-Cysteine <=> [Enzyme]-S-sulfanylcysteine + L-Alanine (R07460, EC 2.8.1.7). Catalysed by cysteine desulfurase: MmTuc01_0115, MmTuc01_2037.
- Mercaptopyruvate <=> L-Cysteine. L-Cysteine + 2-Oxoglutarate <=> Mercaptopyruvate + Glutamate (R00896, EC 2.6.1.1). Catalysed by aspartate aminotransferase: MmTuc01_0250, MmTuc01_2420.
- Phosphoenolpyruvate <=> Pyruvate. Nucleoside triphosphate + Pyruvate <=> NDP + Phosphoenolpyruvate (R02320, EC 2.7.1.40). Catalysed by pyruvate kinase: MmTuc01_0736.
- Phosphoenolpyruvate <=> Enolpyruvoyl-2-diphospho-5'-guanosine. Phosphoenolpyruvate + GTP <=> Enolpyruvoyl-2-diphospho-5'-guanosine + Diphosphate (R12646, EC 2.7.7.105). Catalysed by 2-phospho-L-lactate/phosphoenolpyruvate guanylyltransferase: MmTuc01_2547.
- Enolpyruvoyl-2-diphospho-5'-guanosine <=> Dehydro coenzyme F420-0. Enolpyruvoyl-2-diphospho-5'-guanosine + 7,8-Didemethyl-8-hydroxy-5-deazariboflavin <=> GMP + Dehydro coenzyme F420-0 (R12648, EC 2.7.8.28). Catalysed by LPPG:FO 2-phospho-L-lactate transferase: MmTuc01_1948.
- L-Threonine O-3-phosphate <=> D-1-Aminopropan-2-ol O-phosphate. L-Threonine O-3-phosphate <=> D-1-Aminopropan-2-ol O-phosphate + CO2 (R06530, EC 4.1.1.81). Catalysed by threonine-phosphate decarboxylase: MmTuc01_2127.
- D-Glutamate <=> D-Glutamine. D-Glutamine + H2O <=> D-Glutamate + Ammonia (R01579, EC 3.5.1.2). Catalysed by phosphoribosylformylglycinamidine synthase subunit PurQ / glutaminase: MmTuc01_2865.
- 5'-Methylthioadenosine <=> 5'-S-Methyl-5'-thioinosine. 5'-Methylthioadenosine + H2O <=> 5'-S-Methyl-5'-thioinosine + Ammonia (R09660, EC 3.5.4.31). Catalysed by 5-methylthioadenosine/S-adenosylhomocysteine deaminase: MmTuc01_2335.
- 5'-S-Methyl-5'-thioinosine <=> S-Methyl-5-thio-D-ribose 1-phosphate. 5'-S-Methyl-5'-thioinosine + Orthophosphate <=> Hypoxanthine + S-Methyl-5-thio-D-ribose 1-phosphate (R09668, EC 2.4.2.44). Catalysed by 5'-methylthioinosine phosphorylase: MmTuc01_2433.
- 2-Hydroxy-2,4-pentadienoate <=> 2-Hydroxy-6-oxonona-2,4-diene-1,9-dioate. 2-Hydroxy-2,4-pentadienoate + Succinate <=> 2-Hydroxy-6-oxonona-2,4-diene-1,9-dioate + H2O (R02603, EC 3.7.1.14). Catalysed by 2-hydroxy-6-oxonona-2,4-dienedioate hydrolase: MmTuc01_0550.
- D-Fructose 1,6-bisphosphate <=> 6-Deoxy-5-ketofructose 1-phosphate. Methylglyoxal + D-Fructose 1,6-bisphosphate <=> D-Glyceraldehyde 3-phosphate + 6-Deoxy-5-ketofructose 1-phosphate (R10049, EC 2.2.1.11). Catalysed by fructose-bisphosphate aldolase / 6-deoxy-5-ketofructose 1-phosphate synthase: MmTuc01_0735.
- 6-Deoxy-5-ketofructose 1-phosphate <=> 2-Amino-3,7-dideoxy-D-threo-hept-6-ulosonic acid. L-Aspartate 4-semialdehyde + 6-Deoxy-5-ketofructose 1-phosphate <=> 2-Amino-3,7-dideoxy-D-threo-hept-6-ulosonic acid + Hydroxypyruvaldehyde phosphate (R08568, EC 2.2.1.10). Catalysed by fructose-bisphosphate aldolase / 2-amino-3,7-dideoxy-D-threo-hept-6-ulosonate synthase: MmTuc01_1317, MmTuc01_1701.
- 2-Amino-3,7-dideoxy-D-threo-hept-6-ulosonic acid <=> 3-Dehydroquinate. 2-Amino-3,7-dideoxy-D-threo-hept-6-ulosonic acid + H2O + NAD+ <=> 3-Dehydroquinate + Ammonia + NADH + H+ (R08569, EC 1.4.1.24). Catalysed by 3-dehydroquinate synthase II: MmTuc01_1318.
- Guanosine 3'-diphosphate 5'-triphosphate <=> Guanosine 3',5'-bis(diphosphate). Guanosine 3'-diphosphate 5'-triphosphate + H2O <=> Guanosine 3',5'-bis(diphosphate) + Orthophosphate (R03409, EC 3.6.1.11, 3.6.1.40). Catalysed by exopolyphosphatase / guanosine-5'-triphosphate,3'-diphosphate pyrophosphatase: MmTuc01_1428.
- GDP <=> GTP. GTP + Pyruvate <=> GDP + Phosphoenolpyruvate (R00430, EC 2.7.1.40). Catalysed by pyruvate kinase: MmTuc01_0736.
- GTP <=> 3',5'-Cyclic GMP. GTP <=> 3',5'-Cyclic GMP + Diphosphate (R00434, EC 4.6.1.1). Catalysed by adenylate cyclase, class 2: MmTuc01_0894.
- GMP <=> Guanosine. ATP + Guanosine <=> ADP + GMP (R01228, EC 2.7.1.73). Catalysed by nucleoside kinase: MmTuc01_2409.
- Xanthosine 5'-phosphate <=> Xanthosine. Xanthosine 5'-phosphate + H2O <=> Xanthosine + Orthophosphate (R02719, EC 3.1.3.5). Catalysed by 5'/3'-nucleotidase: MmTuc01_1449.
- dGTP <=> dGMP. dGTP + H2O <=> dGMP + Diphosphate (R01855, EC 3.6.1.-). Catalysed by XTP/dITP diphosphohydrolase: MmTuc01_0613.
- Deoxyguanosine <=> dGMP. dGMP + H2O <=> Deoxyguanosine + Orthophosphate (R01968, EC 3.1.3.5). Catalysed by 5'/3'-nucleotidase: MmTuc01_1449.
- GTP <=> 7,8-Dihydroneopterin 2',3'-cyclic phosphate. GTP + H2O <=> 7,8-Dihydroneopterin 2',3'-cyclic phosphate + Formate + Diphosphate (R10348, EC 3.5.4.39). Catalysed by GTP cyclohydrolase IV: MmTuc01_1262.
- GTP <=> dGTP. GTP + Formate <=> dGTP + CO2 + H2O (R11633, EC 1.1.98.6). Catalysed by ribonucleoside-triphosphate reductase (formate): MmTuc01_1417.
- Tetrahydrofolate <=> 5,10-Methenyltetrahydrofolate. 5'-Phosphoribosylglycinamide + 5,10-Methenyltetrahydrofolate + H2O <=> 5'-Phosphoribosyl-N-formylglycinamide + Tetrahydrofolate (R04326, EC 2.1.2.2). Catalysed by phosphoribosylglycinamide formyltransferase 1: MmTuc01_0455.
- AMP <=> Adenine. AMP + Diphosphate <=> Adenine + 5-Phospho-alpha-D-ribose 1-diphosphate (R00190, EC 2.4.2.7). Catalysed by adenine phosphoribosyltransferase: MmTuc01_1951.
- ATP <=> 3',5'-Cyclic AMP. ATP <=> 3',5'-Cyclic AMP + Diphosphate (R00089, EC 4.6.1.1). Catalysed by adenylate cyclase, class 2: MmTuc01_0894.
- 3',5'-Cyclic AMP <=> AMP. 3',5'-Cyclic AMP + H2O <=> AMP (R00191, EC 3.1.4.53). Catalysed by 3',5'-cyclic-AMP phosphodiesterase: MmTuc01_0086.
- dATP <=> dADP. dATP + Pyruvate <=> dADP + Phosphoenolpyruvate (R01138, EC 2.7.1.40). Catalysed by pyruvate kinase: MmTuc01_0736.
- dADP <=> dAMP. ATP + dAMP <=> ADP + dADP (R01547, EC 2.7.4.3). Catalysed by adenylate kinase: MmTuc01_2200; adenylate kinase: MmTuc01_0638.
- dAMP <=> Deoxyadenosine. dAMP + H2O <=> Deoxyadenosine + Orthophosphate (R02088, EC 3.1.3.5). Catalysed by 5'/3'-nucleotidase: MmTuc01_1449.
